Toluene degradation in Enterococcus faecium DO
Subsystem of 333849.47 (emmamglass/PATHGENN), a genome-scale metabolic model of Enterococcus faecium DO. It holds 3 reactions and 2 genes.
The model file names no subsystems; reactions are grouped by the subsystem or pathway that their identifiers have in BiGG, VMH, KEGG or MetaCyc, so a group may be only a fragment of its pathway.
The model names genes by KEGG entries, such as llu:AKJ09_01258. These are probably homologs, not this organism's own genes.

1. Dienelactone Hydrolase (rxn16084_c), EC 3.1.1.45
   2-Chloro-5-methyl-cis-dienelactone + H2O <-> 2-Chloro-5-methylmaleylacetate + H+  (cytosol)
   Genes: llu:AKJ09_01258 or lgl:AO203_08880

2. Dienelactone Hydrolase (rxn16082_c), EC 3.1.1.45
   3-Chloro-2-methylmaleylacetate + H+ -> 3-Chloro-2-methyldienelactone + H2O  (cytosol)
   Genes: llu:AKJ09_01258 or lgl:AO203_08880

3. 4-hydroxybenzaldehyde:NAD+ oxidoreductase (rxn00957_c), EC 1.2.1.28, 1.2.1.64
   p-Hydroxybenzaldehyde + H2O + NAD -> NADH + 2 H+ + 4-Hydroxybenzoate  (cytosol)

Genes: llu:AKJ09_01258, lgl:AO203_08880